# Phosphatidylethanolamine Biosynthesis PE(20:2(11Z,14Z)/22:6(4Z,7Z,10Z,13Z,16Z,19Z)) (SMP0087807, PW088826)

Organism: Rattus norvegicus
Category: Metabolite Pathway / Metabolic
Propagated by homology from PW016359

## Steps
1. PC(20:2(11Z,14Z)/22:6(4Z,7Z,10Z,13Z,16Z,19Z)) + L-Serine => Choline + PS(20:2(11Z,14Z)/22:6(4Z,7Z,10Z,13Z,16Z,19Z)); catalyst: Phosphatidylserine synthase 1 (Ptdss1); EC 2.7.8.-
2. Transport: PS(20:2(11Z,14Z)/22:6(4Z,7Z,10Z,13Z,16Z,19Z)) [Endoplasmic Reticulum Membrane] => PS(20:2(11Z,14Z)/22:6(4Z,7Z,10Z,13Z,16Z,19Z)) [Mitochondrial Inner Membrane]
3. PS(20:2(11Z,14Z)/22:6(4Z,7Z,10Z,13Z,16Z,19Z)) => PE(20:2(11Z,14Z)/22:6(4Z,7Z,10Z,13Z,16Z,19Z)) + Carbon dioxide; catalyst: Phosphatidylserine decarboxylase proenzyme, mitochondrial (Pisd)
4. Transport: PE(20:2(11Z,14Z)/22:6(4Z,7Z,10Z,13Z,16Z,19Z)) [Endoplasmic Reticulum Membrane] => PE(20:2(11Z,14Z)/22:6(4Z,7Z,10Z,13Z,16Z,19Z)) [Mitochondrial Inner Membrane]
5. Ethanolamine + Adenosine triphosphate => Adenosine diphosphate + Hydrogen Ion + O-Phosphoethanolamine; catalyst: Choline/ethanolamine kinase (Chka); EC 2.7.1.82
6. Cytidine triphosphate + O-Phosphoethanolamine => CDP-Ethanolamine + Pyrophosphate; catalyst: Ethanolamine-phosphate cytidylyltransferase (Pcyt2); EC 2.7.7.14
7. CDP-Ethanolamine + DG(20:2(11Z,14Z)/22:6(4Z,7Z,10Z,13Z,16Z,19Z)/0:0) => Cytidine monophosphate + PE(20:2(11Z,14Z)/22:6(4Z,7Z,10Z,13Z,16Z,19Z)); catalyst: Cholinephosphotransferase 1 (Chpt1)

## Linked pathways
Phosphatidylcholine Biosynthesis via PC(20:2(11Z,14Z)/22:6(4Z,7Z,10Z,13Z,16Z,19Z))

## Proteins
Phosphatidylserine decarboxylase proenzyme, mitochondrial (Pisd, D3ZAW2); Phosphatidylserine synthase 1 (Ptdss1, Q5PQL5); Ethanolamine-phosphate cytidylyltransferase (Pcyt2, O88637); Choline kinase alpha (Chka, Q01134); Cholinephosphotransferase 1 (Chpt1, Q66H21)

## Metabolites
Adenosine diphosphate; Adenosine triphosphate; CDP-Ethanolamine; Carbon dioxide; Choline; Cytidine monophosphate; Cytidine triphosphate; DG(20:2(11Z,14Z)/22:6(4Z,7Z,10Z,13Z,16Z,19Z)/0:0); Ethanolamine; Hydrogen Ion; L-Serine; O-Phosphoethanolamine; PC(20:2(11Z,14Z)/22:6(4Z,7Z,10Z,13Z,16Z,19Z)); PE(20:2(11Z,14Z)/22:6(4Z,7Z,10Z,13Z,16Z,19Z)); PS(20:2(11Z,14Z)/22:6(4Z,7Z,10Z,13Z,16Z,19Z)); Pyrophosphate

## Description
Phosphatidylethanolamines (PE) are a class of phospholipids that incorporate a phosphoric acid headgroup into a diacylglycerol backbone. They are the second most abundant phospholipid in eukaryotic cell membranes, and contrary to phosphatidylcholine, it is concentrated with phosphatidylserine in the cell membrane's inner leaflet. In the visualization, all enzymes that are dark green in colour are membrane-localized. The first pathway synthesizes phosphatidylethanolamine from ethanolamine via the Kennedy pathway. First, the cytosol-localized enzyme choline/ethanolamine kinase catalyzes the conversion of choline into phosphocholine. Second, choline-phosphate cytidylyltransferase, localized to the endoplasmic reticulum membrane, catalyzes the conversion of phosphocholine to CDP-choline. Last, choline/ethanolaminephosphotransferase catalyzes phosphatidylcholine biosynthesis from CDP-choline. It requires either magnesium or manganese ions as cofactors. Phosphatidylethanolamine is also synthesized from phosphatidylserine at the mitochondrial inner membrane by phosphatidylserine decarboxylase. Phosphatidylserine, itself, is synthesized using a base-exchange reaction with phosphatidylcholine. This reaction is catalyzed by phosphatidylserine synthase which is located in the endoplasmic reticulum membrane.

## References
PMID 15057822, PMID 15632090, PMID 22673903, PMID 15489334, PMID 6862014, PMID 2618245